One subsystem of Photorhabdus luminescens subsp. laumondii TTO1 SEED model (ModelSEED/ProjectNotebooks), a genome-scale metabolic model of Photorhabdus laumondii subsp. laumondii TTO1: 4 reactions and 5 genes.

1. 6-Carboxyhexanoyl-CoA:L-alanine C-carboxyhexanoyltransferase, EC 2.3.1.47
   L-Alanine + H+ + Pimeloyl-CoA -> CoA + CO2 + 8-Amino-7-oxononanoate  (cytosol)
   Genes: peg.1405

2. S-Adenosyl-L-methionine:8-amino-7-oxononanoate aminotransferase, EC 2.6.1.62
   S-Adenosyl-L-methionine + 8-Amino-7-oxononanoate <-> 7-8-Diaminononanoate + S-Adenosyl-4-methylthio-2-oxobutanoate  (cytosol)
   Genes: peg.1403

3. 7,8-Diaminononanoate:carbon-dioxide cyclo-ligase, EC 6.3.3.3
   ATP + CO2 + 7-8-Diaminononanoate -> ADP + Phosphate + 3 H+ + Dethiobiotin  (cytosol)
   Genes: (peg.1407) or (peg.2109)

4. Biotin:CoA ligase (AMP-forming), EC 6.2.1.11
   PPi + Biotinyl-5-AMP -> ATP + H+ + BIOT  (cytosol)
   Genes: peg.4517

Subsystem: Biotin biosynthesis